Cardiolipin Biosynthesis CL(i-13:0/19:0/i-21:0/24:0) (PW333837)

Organism: Mus musculus
Category: Metabolic
Propagated by homology from PW247388

Summary:
Cardiolipin (CL) is an important component of the inner mitochondrial membrane where it constitutes about 20% of the total lipid composition. It is essential for the optimal function of numerous enzymes that are involved in mitochondrial energy metabolism (Wikipedia). Cardiolipin biosynthesis occurs mainly in the mitochondria, but there also exists an alternative synthesis route for CDP-diacylglycerol that takes place in the endoplasmic reticulum. This second route may supplement this pathway. All membrane-localized enzymes are coloured dark green in the image. First, dihydroxyacetone phosphate (or glycerone phosphate) from glycolysis is used by the cytosolic enzyme glycerol-3-phosphate dehydrogenase [NAD(+)] to synthesize sn-glycerol 3-phosphate. Second, the mitochondrial outer membrane enzyme glycerol-3-phosphate acyltransferase esterifies an acyl-group to the sn-1 position of sn-glycerol 3-phosphate to form 1-acyl-sn-glycerol 3-phosphate (lysophosphatidic acid or LPA). Third, the enzyme 1-acyl-sn-glycerol-3-phosphate acyltransferase converts LPA into phosphatidic acid (PA or 1,2-diacyl-sn-glycerol 3-phosphate) by esterifying an acyl-group to the sn-2 position of the glycerol backbone. PA is then transferred to the inner mitochondrial membrane to continue cardiolipin synthesis. Fourth, magnesium-dependent phosphatidate cytidylyltransferase catalyzes the conversion of PA into CDP-diacylglycerol. Fifth, CDP-diacylglycerol--glycerol-3-phosphate 3-phosphatidyltransferase synthesizes phosphatidylglycerophosphate (PGP). Sixth, phosphatidylglycerophosphatase and protein-tyrosine phosphatase dephosphorylates PGP to form phosphatidylglycerol (PG). Last, cardiolipin synthase catalyzes the synthesis of cardiolipin by transferring a phosphatidyl group from a second CDP-diacylglycerol to PG. It requires a divalent metal cation cofactor.

Proteins:
Glycerol-3-phosphate dehydrogenase [NAD(+)], cytoplasmic (Gpd1, P13707); Glycerol-3-phosphate dehydrogenase [NAD(+)], cytoplasmic (Gpd1, Q5DTS5); 1-Acyl-sn-glycerol-3-phosphate acyltransferase epsilon (Agpat5, Q9D1E8); 1-acyl-sn-glycerol-3-phosphate acyltransferase epsilon (Agpat5, Q8CGN6); Phosphatidate cytidylyltransferase 2 (Cds2, Q99L43); Phosphatidate cytidylyltransferase 2 (Cds2, Q6NSU1); CDP-diacylglycerol--glycerol-3-phosphate 3-phosphatidyltransferase, mitochondrial (Pgs1, Q8BHF7); CDP-diacylglycerol--glycerol-3-phosphate 3-phosphatidyltransferase, mitochondrial (Pgs1, Q8R4R7); Phosphatidylglycerophosphatase and protein-tyrosine phosphatase 1 (Ptpmt1, Q66GT5); Phosphatidylglycerophosphatase and protein-tyrosine phosphatase 1 (Ptpmt1, Q9D622); Glycerol-3-phosphate acyltransferase; Cardiolipin synthase

Genes in the diagram:
Gpam, Crls1

Metabolites:
Coenzyme A; Cytidine monophosphate; Cytidine triphosphate; Dihydroxyacetone phosphate; Glycerol 3-phosphate; Hydrogen Ion; Isotridecanoyl-CoA; LysoPA(i-13:0/0:0); NAD; NADH; Nonadecanoyl-CoA; PG(16:0/16:0); Phosphate; Pyrophosphate; Water

Reactions among these elements:
1. Dihydroxyacetone phosphate + NADH => Glycerol 3-phosphate + NAD; enzyme: Glycerol-3-phosphate dehydrogenase [NAD(+)], cytoplasmic (Gpd1)
2. Isotridecanoyl-CoA + Glycerol 3-phosphate => Coenzyme A + LysoPA(i-13:0/0:0); enzyme: Glycerol-3-phosphate acyltransferase